Gut microbiome atlas model msp_0107: Glycerophospholipid metabolism
Organism: Anaerostipes hadrus 1 (metagenomic species pangenome msp_0107)
14 reactions.
The model file names no subsystems; reactions are grouped by the subsystem or pathway that their identifiers have in BiGG, VMH, KEGG or MetaCyc, so a group may be only a fragment of its pathway.

1. sn-Glycero-3-phosphocholine glycerophosphohydrolase, EC 3.1.4.2, 3.1.4.46
   H2O + Glycerophosphocholine → Glycerol-3-phosphate + Choline  (cytosol)

2. sn-Glycerol-3-phosphate:(acceptor) 2-oxidoreductase, EC 1.1.99.5
   FAD + Glycerol-3-phosphate ⇌ Glycerone-phosphate + FADH2  (cytosol)

3. sn-Glycerol-3-phosphate:NAD+ 2-oxidoreductase, EC 1.1.1.8, 1.1.1.94, 1.1.1.261
   NADH + H+ + Glycerone-phosphate → NAD + Glycerol-3-phosphate  (cytosol)

4. CTP:sn-glycerol-3-phosphate cytidylyltransferase, EC 2.7.7.39
   CTP + Glycerol-3-phosphate ⇌ PPi + CDPglycerol  (cytosol)

5. CDPdiacylglycerol:sn-glycerol-3-phosphate 3-phosphatidyltransferase, EC 2.7.8.5
   Glycerol-3-phosphate + CDP-diacylglycerol → CMP + Phosphatidylglycerophosphate  (cytosol)

6. sn-Glycerol-3-phosphate:NADP+ 2-oxidoreductase, EC 1.1.1.261, 1.1.1.94
   NADPH + H+ + Glycerone-phosphate → NADP + Glycerol-3-phosphate  (cytosol)

7. sn-Glycero-3-phosphoethanolamine glycerophosphohydrolase, EC 3.1.4.2, 3.1.4.46
   H2O + Glycerophosphoethanolamine → Glycerol-3-phosphate + Aminoethanol  (cytosol)

8. Phosphatidylcholine cholinephosphohydrolase, EC 3.1.4.3
   H2O + Lecithin → Phosphocholine + 1,2-Diacyl-sn-glycerol  (cytosol)

9. CTP:choline-phosphate cytidylyltransferase, EC 2.7.7.15
   CTP + Phosphocholine ⇌ PPi + CDPcholine  (cytosol)

10. CTP:phosphatidate cytidyltransferase, EC 2.7.7.41
   CTP + 1,2-diacyl-sn-glycerol 3-phosphate ⇌ PPi + CDP-diacylglycerol  (cytosol)

11. Phosphatidylglycerol cholinephosphohydrolase, EC 3.1.4.3
   H2O + Phosphatidylglycerol → Glycerol-3-phosphate + 1,2-Diacyl-sn-glycerol  (cytosol)

12. Phsophatidyl-L-serine carboxy-lyase, EC 4.1.1.65
   H+ + ps_BS → CO2 + Phosphatidylethanolamine  (cytosol)

13. Phosphatidylethanolamine cholinephosphohydrolase, EC 3.1.4.3
   H2O + H+ + Phosphatidylethanolamine → Phosphoethanolamine + 1,2-Diacyl-sn-glycerol  (cytosol)

14. cardiolipin synthase, EC 2.7.8.-
   2 Phosphatidylglycerol ⇌ Glycerol + Cardiolipin  (cytosol)